# Cardiolipin Biosynthesis CL(a-13:0/i-17:0/a-15:0/i-19:0) (SMP0046917, PW047823)

Organism: Homo sapiens
Category: Disease

## Reactions and transport
1. NADH + Dihydroxyacetone phosphate + Hydrogen Ion => NAD + Glycerol 3-phosphate; catalyst: Glycerol-3-phosphate dehydrogenase [NAD(+)], cytoplasmic (GPD1)
2. Anteisotridecanoyl-CoA + Glycerol 3-phosphate => Coenzyme A + LPA(a-13:0/0:0); catalyst: Glycerol-3-phosphate acyltransferase 1, mitochondrial (GPAM)
3. Isoheptadecanoyl-CoA + LPA(a-13:0/0:0) => Coenzyme A + PA(a-13:0/i-17:0); catalyst: 1-acyl-sn-glycerol-3-phosphate acyltransferase epsilon (AGPAT5)
4. Cytidine triphosphate + PA(a-13:0/i-17:0) => CDP-DG(a-13:0/i-17:0) + Pyrophosphate; catalyst: Phosphatidate cytidylyltransferase 2 (CDS2); EC 2.7.7.41
5. CDP-DG(a-13:0/i-17:0) + Glycerol 3-phosphate => Cytidine monophosphate + PGP(a-13:0/i-17:0); catalyst: CDP-diacylglycerol--glycerol-3-phosphate 3-phosphatidyltransferase, mitochondrial (PGS1); EC 2.7.8.5
6. Water + PGP(a-13:0/i-17:0) => Phosphate + PG(a-13:0/i-17:0); catalyst: Phosphatidylglycerophosphatase and protein-tyrosine phosphatase 1 (PTPMT1)
7. CDP-DG(a-15:0/i-19:0) + PG(a-13:0/i-17:0) => Cytidine monophosphate + CL(a-13:0/i-17:0/a-15:0/i-19:0); catalyst: Cardiolipin synthase (CRLS1)

## Linked pathways
Glycolysis via Dihydroxyacetone phosphate

## Proteins
Phosphatidate cytidylyltransferase 2 (CDS2, O95674); Cardiolipin synthase (CRLS1, Q9UJA2); CDP-diacylglycerol--glycerol-3-phosphate 3-phosphatidyltransferase, mitochondrial (PGS1, Q32NB8); Glycerol-3-phosphate acyltransferase 1, mitochondrial (GPAM, Q9HCL2); Glycerol-3-phosphate dehydrogenase [NAD(+)], cytoplasmic (GPD1, P21695); Phosphatidylglycerophosphatase and protein-tyrosine phosphatase 1 (PTPMT1, Q8WUK0); 1-acyl-sn-glycerol-3-phosphate acyltransferase epsilon (AGPAT5, Q9NUQ2)

## Metabolites
Anteisotridecanoyl-CoA; CDP-DG(a-13:0/i-17:0); CDP-DG(a-15:0/i-19:0); CL(a-13:0/i-17:0/a-15:0/i-19:0); Coenzyme A; Cytidine monophosphate; Cytidine triphosphate; Dihydroxyacetone phosphate; Glycerol 3-phosphate; Hydrogen Ion; Isoheptadecanoyl-CoA; LPA(a-13:0/0:0); NAD; NADH; PA(a-13:0/i-17:0); PG(a-13:0/i-17:0); PGP(a-13:0/i-17:0); Phosphate; Pyrophosphate; Water

## Summary
Cardiolipin (CL) is an important component of the inner mitochondrial membrane where it constitutes about 20% of the total lipid composition. It is essential for the optimal function of numerous enzymes that are involved in mitochondrial energy metabolism. (Wikipedia) Cardiolipin biosynthesis occurs mainly in the mitochondria, but there also exists an alternative synthesis route for CDP-diacylglycerol that takes place in the endoplasmic reticulum. This second route may supplement this pathway. All membrane-localized enzymes are coloured dark green in the image. First, dihydroxyacetone phosphate (or glycerone phosphate) from glycolysis is used by the cytosolic enzyme glycerol-3-phosphate dehydrogenase [NAD(+)] to synthesize sn-glycerol 3-phosphate. Second, the mitochondrial outer membrane enzyme glycerol-3-phosphate acyltransferase esterifies an acyl-group to the sn-1 position of sn-glycerol 3-phosphate to form 1-acyl-sn-glycerol 3-phosphate (lysophosphatidic acid or LPA). Third, the enzyme 1-acyl-sn-glycerol-3-phosphate acyltransferase converts LPA into phosphatidic acid (PA or 1,2-diacyl-sn-glycerol 3-phosphate) by esterifying an acyl-group to the sn-2 position of the glycerol backbone. PA is then transferred to the inner mitochondrial membrane to continue cardiolipin synthesis. Fourth, magnesium-dependent phosphatidate cytidylyltransferase catalyzes the conversion of PA into CDP-diacylglycerol. Fifth, CDP-diacylglycerol--glycerol-3-phosphate 3-phosphatidyltransferase synthesizes phosphatidylglycerophosphate (PGP). Sixth, phosphatidylglycerophosphatase and protein-tyrosine phosphatase dephosphorylates PGP to form phosphatidylglycerol (PG). Last, cardiolipin synthase catalyzes the synthesis of cardiolipin by transferring a phosphatidyl group from a second CDP-diacylglycerol to PG. It requires a divalent metal cation cofactor. Newly synthesized cardiolipins undergo remodeling, a process carried out by the enzyme tafazzin. A mutated tafazzin gene disrupts this post-synthetic remodeling and causes Barth syndrome (BTHS), an X-linked human disease (PMID: 16973164). BTHS patients seem to lack acyl specificity and consequently, many potential cardiolipin species can exist (PMID: 16226238).

## References
PMID 16678169, PMID 21173190, PMID 22409430, PMID 18238778, PMID 16460752, PMID 24549054, PMID 7772607, PMID 14702039, PMID 17974005